S19_minglc_871_04-11-2021 (andreas-wagner-uzh/community-assembly-2022), a genome-scale metabolic model of an organism or community that the file does not name: subsystems with one or two reactions
The model file names no subsystems; reactions are grouped by the subsystem or pathway that their identifiers have in BiGG, VMH, KEGG or MetaCyc, so a group may be only a fragment of its pathway.

Methane metabolism
- NADH + O2 + H+ + Methane -> H2O + NAD + meoh in the cytosol. Methane,NADH:oxygen oxidoreductase (hydroxylating), no gene assigned.
- H+ + Coenzyme F420 + 5,10-Methylenetetrahydromethanopterin <-> Reduced coenzyme F420 + 5,10-Methenyltetrahydromethanopterin in the cytosol. 5,10-Methylenetetrahydromethanopterin:coenzyme-F420 oxidoreductase, no gene assigned.

Chlorocyclohexane and chlorobenzene degradation
- O2 + Hydroxyquinol -> Maleylacetate in the cytosol. Benzene-1,2,4-triol:oxygen 1,2-oxidoreductase (decyclizing), no gene assigned.
- 3-Chloro-cis,cis-muconate -> 2-Chloro-5-oxo-2,5-dihydrofuran-2-acetate in the cytosol. 2-Chloro-2,5-dihydro-5-oxofuran-2-acetate lyase (decyclizing), no gene assigned.

Thiamine metabolism
- H2O + thmmp -> Phosphate + thm in the cytosol. thiamin phosphatase, extracellular, no gene assigned.
- ATP + thm -> AMP + TPP in the cytosol. ATP:thiamin pyrophosphotransferase, no gene assigned.

trehalose degradation V
- Phosphate + tre <-> Glucose-1-phosphate + ALPHA-D-GLUCOSE in the cytosol. alpha,alpha-trehalose:phosphate alpha-D-glucosyltransferase, no gene assigned.

adenosylcobalamin biosynthesis II (aerobic)
- S-Adenosyl-L-methionine + UroporphyrinogenIII <-> S-Adenosyl-homocysteine + Precorrin 1 in the cytosol. S-adenosyl-L-methionine:uroporphyrinogen-III C-methyltransferase, no gene assigned.
- S-Adenosyl-L-methionine + Precorrin 1 <-> S-Adenosyl-homocysteine + dscl in the cytosol. S-adenosyl-L-methionine:precorrin-1 C-methyltransferase, no gene assigned.

Toluene degradation
- H2O + NADP + p-Hydroxybenzaldehyde <-> NADPH + H+ + 4hbz in the cytosol. 4-Hydroxybenzaldehyde:NADP+ oxidoreductase, no gene assigned.

Cyanoamino acid metabolism
- NADPH + O2 + H+ + N-Hydroxy-L-tyrosine -> H2O + NADP + N,N-Dihydroxy-L-tyrosine in the cytosol. L-tyrosine,NADPH:oxygen oxidoreductase (N-hydroxylating), no gene assigned.
- H2O + Formamide -> NH3 + for in the cytosol. Formamide amidohydrolase, no gene assigned.

glycolate and glyoxylate degradation III
- erythro-3-Hydroxy-L-aspartate <-> Glycine + glx in the cytosol. erythro-3-Hydroxy-L-aspartate glyoxylate-lyase, no gene assigned.
- erythro-3-Hydroxy-L-aspartate <-> NH3 + Oxaloacetate in the cytosol. erythro-3-hydroxy-Ls-aspartate ammonia-lyase, no gene assigned.

Carotenoid biosynthesis
- NADPH + O2 + H+ + Antheraxanthin -> H2O + NADP + Violaxanthin in the cytosol. zeaxanthin,NAD(P)H:oxygen oxidoreductase, no gene assigned.
- Lycopene -> gamma-Carotene in the cytosol. rxn03646, no gene assigned.

Phosphonate and phosphinate metabolism
- Phosphoenolpyruvate <-> 3-Phosphonopyruvate in the cytosol. Phosphoenolpyruvate 2,3-phosphonomutase, no gene assigned.
- Pyruvate + Ciliatine <-> L-Alanine + Phosphonoacetaldehyde in the cytosol. (2-Aminoethyl)phosphonate:pyruvate aminotransferase, no gene assigned.

1,2-propanediol biosynthesis from lactate (engineered)
- NADPH + H+ + Lactaldehyde -> NADP + 1,2-Propanediol in the cytosol. Propane-1,2-diol:NAD+ 1-oxidoreductase, no gene assigned.

One carbon pool by folate
- NADH + H+ + dhf -> NAD + Tetrahydrofolate in the cytosol. 5,6,7,8-Tetrahydrofolate:NAD+ oxidoreductase, no gene assigned.
- 2 NADPH + 2 H+ + Folate -> 2 NADP + Tetrahydrofolate in the cytosol. dihydrofolate reductase, no gene assigned.

sorbitol biosynthesis II
- D-Glucose + fru <-> Gluconolactone + sbt-D in the cytosol. D-Glucose:D-fructose oxidoreductase, no gene assigned.

Fatty acid elongation
- NADPH + H+ + dd2coa -> NADP + ddcacoa in the cytosol. trans-Dodec-2-enoyl-CoA reductase, no gene assigned.

D-arabinose degradation II
- D-Arabinose <-> D-Ribulose in the cytosol. D-Arabinose ketol-isomerase, no gene assigned.

D-Glutamine and D-glutamate metabolism
- H2O + O2 + glu-D -> NH3 + 2-Oxoglutarate + H2O2 in the cytosol. D-Glutamate(D-aspartate):oxygen oxidoreductase (deaminating), no gene assigned.

tetrahydropteridine recycling
- NADP + thptdn <-> NADPH + H+ + dhptdn in the cytosol. 5,6,7,8-tetrahydropteridine:NADPH+ oxidoreductase, no gene assigned.

catechol degradation to beta-ketoadipate
- Muconolactone <-> cis,cis-Muconate in the cytosol. 2,5-Dihydro-5-oxofuran-2-acetate lyase (decyclizing), no gene assigned.

L-arginine degradation XI
- urea + 2-Oxo-5-aminovalerate <-> H2O + 2-Oxo-5-guanidinopentanoate in the cytosol. rxn02327, no gene assigned.

rubber biosynthesis
- ipdp + Farnesyldiphosphate -> PPi + trans,trans,cis-Geranylgeranyl diphosphate in the cytosol. Farnesyl diphosphate:Isopentenyl diphosphate farnesyl transferase, no gene assigned.

4-hydroxyphenylacetate degradation
- 5-Carboxy-2-oxohept-3-enedioate <-> CO2 + 2-Oxohept-3-enedioate in the cytosol. 5-Oxopent-3-ene-1,2,5-tricarboxylate carboxy-lyase, no gene assigned.
- H2O + 2-Oxohept-3-enedioate -> 4-Hydroxy-2-ketopimelate in the cytosol. rxn02882, no gene assigned.

Glutathione metabolism
- TSH + Dehydroascorbate -> L-Ascorbate + TSST in the cytosol. rxn12048, no gene assigned.

Flavonoid biosynthesis
- Isosalipurpol -> Naringenin in the cytosol. flavanone lyase (decyclizing), no gene assigned.
- 5-Deoxyleucopelargonidin -> 2 H+ + Garbanzol in the cytosol. rxn07790, no gene assigned.

D-Alanine metabolism
- 2-Oxoglutarate + D-Alanine <-> Pyruvate + glu-D in the cytosol. D-Alanine:2-oxoglutarate aminotransferase, no gene assigned.

superoxide radicals degradation
- 2 H+ + 2 O2- <-> O2 + H2O2 in the cytosol. Superoxide:superoxide oxidoreductase, no gene assigned.

L-leucine degradation III
- NAD + Isoamyl alcohol <-> NADH + H+ + 3-Methylbutanal in the cytosol. 3-Methylbutanol:NAD(P) oxidoreductase, no gene assigned.

propene degradation
- 2-(R)-Hydroxypropyl-CoM <-> CoM + (R)-1,2-Epoxypropane in the cytosol. (R)-2-hydroxypropyl-CoM:2-mercaptoethanesulfonate lyase, no gene assigned.
- NADH + O2 + H+ + Propene <-> H2O + NAD + (R)-1,2-Epoxypropane in the cytosol. alkene,NADH:oxygen oxidoreductase, no gene assigned.

Propanoate metabolism
- ATP + ppa <-> PPi + Propionyladenylate in the cytosol. Propanoate:CoA ligase (AMP-forming), no gene assigned.
- Pyruvate + Malonyl-CoA <-> Acetyl-CoA + Oxaloacetate in the cytosol. Malonyl-CoA:pyruvate carboxyltransferase, no gene assigned.

Xylene degradation
- 2-Hydroxy-5-methyl-cis,cis-muconate -> 2-Oxo-5-methyl-cis-muconate in the cytosol. 2-Hydroxy-5-methyl-cis,cis-muconate 2-Oxo-5-methyl-cis-muconate, no gene assigned.
- H2O + 2-Hydroxy-5-methyl-cis,cis-muconic semialdehyde -> for + 2-Hydroxy-cis-hex-2,4-dienoate in the cytosol. 2-Hydroxy-5-methyl-cis,cis-muconic-semialdehyde formylhydrolase, no gene assigned.

Carbon fixation pathways in prokaryotes
- NADP + Propionyl-CoA <-> NADPH + H+ + Acrylyl-CoA in the cytosol. rxn00668, no gene assigned.

Nitrogen metabolism
- NADH + H+ + no3 -> H2O + NAD + no2 in the cytosol. NADH:nitrate oxidoreductase, no gene assigned.
- H+ + hco3 + cynt <-> CO2 + cbm in the cytosol. Cyanate C-N-lyase, no gene assigned.

Carbon fixation in photosynthetic organisms
- D-fructose-6-phosphate + Glyceraldehyde3-phosphate -> D-Xylulose5-phosphate + D-Erythrose4-phosphate in the cytosol. D-Fructose 6-phosphate:D-glyceraldehyde-3-phosphate glycolaldehyde, no gene assigned.

choline-O-sulfate degradation
- H2O + H+ + Choline sulfate <-> Sulfate + chol in the cytosol. Choline sulfate sulfohydrolase, no gene assigned.

Vitamin B6 metabolism
- dxyl5p + 3-Amino-2-oxopropyl phosphate -> 2 H2O + Phosphate + pdx5p in the cytosol. pyridoxine 5'-phosphate synthase, no gene assigned.
- 2-Oxoglutarate + pyam5p <-> Pyridoxal phosphate + glu-D in the cytosol. Pyridoxamine-5'-phosphate:2-oxoglutarate aminotransferase, no gene assigned.

Ubiquinone and other terpenoid-quinone biosynthesis
- H2O + 4-Hydroxybenzoyl-CoA -> CoA + 4hbz in the cytosol. 4-Hydroxybenzoyl-CoA hydrolase, no gene assigned.

DDT degradation
- H+ + DDE -> cl + DDMU in the cytosol. rxn03580, no gene assigned.

L-proline biosynthesis II (from arginine)
- H2O + citr-L <-> CO2 + NH3 + Ornithine in the cytosol. L-Citrulline N5-carbamoyldihydrolase, no gene assigned.

Spodoptera littoralis pheromone biosynthesis
- NADPH + O2 + H+ + tdcoa <-> 2 H2O + NADP + (11E)-Tetradecenoyl-CoA in the cytosol. n-tetradecanoyl-CoA,NADPH:O2 oxidoreductase [11-(E) desaturating], no gene assigned.

Arachidonic acid metabolism
- 5(S)-HPETE -> H2O + LTA4 in the cytosol. arachidonate:oxygen 5-oxidoreductase, no gene assigned.

phytyl diphosphate biosynthesis
- NADPH + H+ + Tetrahydrogeranylgeranyl diphosphate <-> NADP + Phytyl diphosphate in the cytosol. phytyl-diphosphate:NADP+ oxidoreductase, no gene assigned.

Insect hormone biosynthesis
- S-Adenosyl-L-methionine + Juvenile hormone III acid -> S-Adenosyl-homocysteine + Juvenile hormone III in the cytosol. rxn11537, no gene assigned.
- NADH + H+ + 3-Dehydroecdysone -> NAD + Ecdysone in the cytosol. rxn11527, no gene assigned.

Streptomycin biosynthesis
- D-glucose-6-phosphate -> Inositol 3-phosphate in the cytosol. 1D-myo-inositol-3-phosphate lyase (isomerizing), no gene assigned.

Styrene degradation
- 2 H2O + Benzyl cyanide -> NH3 + pac in the cytosol. phenylacetonitrile aminohydrolase, no gene assigned.
- Acetate + Lactoyl-CoA -> Acetyl-CoA + lac-L in the cytosol. rxn03798, no gene assigned.

Citrate cycle (TCA cycle)
- NAD + icit <-> NADH + CO2 + 2-Oxoglutarate + H+ in the cytosol. Isocitrate:NAD+ oxidoreductase (decarboxylating), no gene assigned.
- CoA + Succinate + ITP <-> Phosphate + Succinyl-CoA + IDP in the cytosol. Succinate:CoA ligase (GDP-forming), no gene assigned.

L-cysteine biosynthesis III (from L-homocysteine)
- (2R)-2-azaniumyl-4-{[(2R)-2-azaniumyl-2-carboxylatoethyl]sulfanyl}butanoate <-> L-Cysteine + 2-Aminobut-2-enoate in the cytosol. L-cystathionine cysteine-lyase, no gene assigned.

N-methyl-Δ1-pyrrolinium cation biosynthesis
- H2O + O2 + N-Methylputrescine <-> NH3 + H2O2 + 4-Methylaminobutanal in the cytosol. rxn03639, no gene assigned.

Steroid biosynthesis
- NADPH + H+ + Presqualene diphosphate -> NADP + PPi + Supraene in the cytosol. Presqualene diphosphate:farnesyl-diphosphate farnesyltransferase, no gene assigned.

S-methyl-L-methionine cycle
- S-Adenosyl-L-methionine + L-Methionine + H+ <-> S-Adenosyl-homocysteine + mmet in the cytosol. S-Adenosyl-L-methionine:L-methionine S-methyltransferase, no gene assigned.

acetyl-CoA fermentation to butanoate II
- NADP + 3-Hydroxybutanoyl-CoA <-> NADPH + H+ + aacoa in the cytosol. (S)-3-Hydroxybutanoyl-CoA:NADP+ oxidoreductase, no gene assigned.

2'-deoxymugineic acid phytosiderophore biosynthesis
- NADP + 2'-Deoxymugineic acid <-> NADPH + H+ + 3''-Deamino-3''-oxonicotianamine in the cytosol. 2'-deoxymugineic acid:NADP+ 3''-oxidoreductase, no gene assigned.

D-sorbitol biosynthesis I
- H2O + sbt6p <-> Phosphate + sbt-D in the cytosol. Sorbitol-6-phosphate phosphohydrolase, no gene assigned.

erythro-tetrahydrobiopterin biosynthesis I
- 2 NADP + Tetrahydrobiopterin <-> 2 NADPH + 2 H+ + 6-Pyruvoyltetrahydropterin in the cytosol. rxn11742, no gene assigned.

conversion of succinate to propanoate
- Methylmalonyl-CoA <-> CO2 + Propionyl-CoA in the cytosol. Methylmalonyl-CoA carboxy-lyase, no gene assigned.

Inositol phosphate metabolism
- 2-Inosose <-> H2O + DKDI in the cytosol. 2,4,6/3,5-Pentahydroxycyclohexanone hydro-lyase, no gene assigned.

bile acid biosynthesis, neutral pathway
- H2O + NAD + 3alpha,7alpha,12alpha-Trihydroxy-5beta-cholestan-26-al <-> NADH + H+ + 3alpha,7alpha,12alpha-Trihydroxy-5beta-cholestanate in the cytosol. 3alpha,7alpha,12alpha-Trihydroxy-5beta-cholestan-26-al:NAD+, no gene assigned.

pyruvate fermentation to ethanol II
- Pyruvate <-> CO2 + Acetaldehyde in the cytosol. Pyruvate carboxy-lyase, no gene assigned.

patulin biosynthesis
- 6-Methylsalicylate <-> CO2 + m-Cresol in the cytosol. 6-Methylsalicylate carboxy-lyase, no gene assigned.

Synthesis and degradation of ketone bodies
- HMG-CoA -> Acetyl-CoA + acac in the cytosol. (S)-3-Hydroxy-3-methylglutaryl-CoA acetoacetate-lyase, no gene assigned.

Valine, leucine and isoleucine degradation
- H2O + NAD + L-Leucine <-> NADH + NH3 + H+ + 4mop in the cytosol. L-leucine:NAD+ oxidoreductase(deaminating), no gene assigned.

superpathway of hexitol degradation (bacteria)
- NAD + mnl1p <-> NADH + H+ + 6-O-phosphonato-beta-D-fructofuranose in the cytosol. D-Mannitol-1-phosphate:NAD+ 5-oxidoreductase, no gene assigned.